A KEGG organism pathway
Organism: Streptococcus dysgalactiae subsp. equisimilis AC-2713 (Prokaryotes > Bacteria > Bacilli > Streptococcus)
The steps and any description are KEGG's general ones. This genome's genes are matched to them by orthology.

[Reaction sequence 1]
1) ADP => dADP. dADP + Thioredoxin disulfide + H2O <=> Thioredoxin + ADP (R02017, EC 1.17.4.1). Catalysed by ribonucleoside-diphosphate reductase alpha chain: nrdE (SDSE_0494), nrdE (SDSE_1466); ribonucleoside-diphosphate reductase beta chain: nrdF (SDSE_0492), nrdF (SDSE_1467).
2) dADP <=> dATP. ATP + dADP <=> ADP + dATP (R01137, EC 2.7.4.6). Catalysed by nucleoside-diphosphate kinase: ndk (SDSE_1201).
3) New starting compound: GDP => dGDP. dGDP + Thioredoxin disulfide + H2O <=> GDP + Thioredoxin (R02019, EC 1.17.4.1). Catalysed by ribonucleoside-diphosphate reductase alpha chain: nrdE; ribonucleoside-diphosphate reductase beta chain: nrdF.
4) dGDP <=> dGTP. ATP + dGDP <=> ADP + dGTP (R01857, EC 2.7.4.6). Catalysed by nucleoside-diphosphate kinase: ndk.
5) New starting compound: CDP => dCDP. dCDP + Thioredoxin disulfide + H2O <=> Thioredoxin + CDP (R02024, EC 1.17.4.1). Catalysed by ribonucleoside-diphosphate reductase alpha chain: nrdE; ribonucleoside-diphosphate reductase beta chain: nrdF.
6) dCDP <=> dCTP. ATP + dCDP <=> ADP + dCTP (R02326, EC 2.7.4.6). Catalysed by nucleoside-diphosphate kinase: ndk.
7) New starting compound: UDP <=> dUDP. dUDP + Thioredoxin disulfide + H2O <=> Thioredoxin + UDP (R02018, EC 1.17.4.1). Catalysed by ribonucleoside-diphosphate reductase alpha chain: nrdE; ribonucleoside-diphosphate reductase beta chain: nrdF.
8) dUDP <=> dUTP. ATP + dUDP <=> ADP + dUTP (R02331, EC 2.7.4.6). Catalysed by nucleoside-diphosphate kinase: ndk.

[Reaction sequence 2]
1) UDP <=> dUDP. Reaction R02018 (nrdE, nrdF), as in step 7 of reaction sequence 1.
2) dUDP <=> dUTP. Reaction R02331 (ndk), as in step 8 of reaction sequence 1.
3) dUTP => dUMP. dUTP + H2O <=> dUMP + Diphosphate (R02100, EC 3.6.1.23). Catalysed by dUTP diphosphatase: dut (SDSE_2065).
4) dUMP => dTMP. dUMP + 5,10-Methylenetetrahydrofolate <=> Dihydrofolate + dTMP (R02101, EC 2.1.1.45). Catalysed by thymidylate synthase: thyA (SDSE_0881).
5) dTMP => dTDP. ATP + dTMP <=> ADP + dTDP (R02094, EC 2.7.4.9). Catalysed by dTMP kinase: tmk (SDSE_0468).
6) dTDP <=> dTTP. ATP + dTDP <=> ADP + dTTP (R02093, EC 2.7.4.6). Catalysed by nucleoside-diphosphate kinase: ndk.

[Reaction sequence 3]
1) IMP => Xanthosine 5'-phosphate. IMP + NAD+ + H2O <=> Xanthosine 5'-phosphate + NADH + H+ (R01130, EC 1.1.1.205). Catalysed by IMP dehydrogenase: guaB (SDSE_2276).
2) Xanthosine 5'-phosphate => GMP. ATP + Xanthosine 5'-phosphate + Ammonia <=> AMP + Diphosphate + GMP (R01230, EC 6.3.5.2). Catalysed by GMP synthase (glutamine-hydrolysing): guaA (SDSE_0986). Alternatively: ATP + Xanthosine 5'-phosphate + L-Glutamine + H2O <=> AMP + Diphosphate + GMP + L-Glutamate (R01231, EC 6.3.5.2). Catalysed by GMP synthase (glutamine-hydrolysing): guaA.
3) GMP <=> GDP. ATP + GMP <=> ADP + GDP (R00332, EC 2.7.4.8). Catalysed by guanylate kinase: gmk (SDSE_1792).
4) GDP <=> GTP. ATP + GDP <=> ADP + GTP (R00330, EC 2.7.4.6). Catalysed by nucleoside-diphosphate kinase: ndk.

[Reaction sequence 4]
1) UMP <=> UDP. ATP + UMP <=> ADP + UDP (R00158, EC 2.7.4.22). Catalysed by uridylate kinase: pyrH (SDSE_0519).
2) UDP <=> UTP. ATP + UDP <=> ADP + UTP (R00156, EC 2.7.4.6). Catalysed by nucleoside-diphosphate kinase: ndk.
3) UTP => CTP. ATP + UTP + Ammonia <=> ADP + Orthophosphate + CTP (R00571, EC 6.3.4.2). Catalysed by CTP synthase: pyrG (SDSE_0341). Alternatively: ATP + UTP + L-Glutamine + H2O <=> ADP + Orthophosphate + CTP + L-Glutamate (R00573, EC 6.3.4.2). Catalysed by CTP synthase: pyrG.
4) CTP <=> CDP. ATP + CDP <=> ADP + CTP (R00570, EC 2.7.4.6). Catalysed by nucleoside-diphosphate kinase: ndk.

[Reaction sequence 5]
1) IMP => N6-(1,2-Dicarboxyethyl)-AMP. GTP + IMP + L-Aspartate <=> GDP + Orthophosphate + N6-(1,2-Dicarboxyethyl)-AMP (R01135, EC 6.3.4.4). Catalysed by adenylosuccinate synthase: purA (SDSE_0170).
2) N6-(1,2-Dicarboxyethyl)-AMP => AMP. N6-(1,2-Dicarboxyethyl)-AMP <=> Fumarate + AMP (R01083, EC 4.3.2.2). Catalysed by adenylosuccinate lyase: purB (SDSE_0058).
3) AMP <=> ADP. ATP + AMP <=> 2 ADP (R00127, EC 2.7.4.3). Catalysed by adenylate kinase: adk (SDSE_0094).
4) ADP <=> ATP. ATP + NDP <=> ADP + Nucleoside triphosphate (R00331, EC 2.7.4.6). Catalysed by nucleoside-diphosphate kinase: ndk.

[Reaction sequence 6 (genes listed for only part of it)]
1) AMP => IMP. Reaction R00181. No gene is listed for this step.
2) IMP => Inosine. IMP + H2O <=> Inosine + Orthophosphate (R01126, EC 3.1.3.5). Catalysed by 5'-nucleotidase: SDSE_0865.
3) From the substrate of step 1: AMP => Adenosine. AMP + H2O <=> Adenosine + Orthophosphate (R00183, EC 3.1.3.5). Catalysed by 5'-nucleotidase: SDSE_0865.
4) Adenosine => Inosine. Adenosine + H2O <=> Inosine + Ammonia (R01560, EC 3.5.4.4). Catalysed by adenosine deaminase: add (SDSE_0733).
5) Inosine <=> Hypoxanthine. Inosine + Orthophosphate <=> Hypoxanthine + alpha-D-Ribose 1-phosphate (R01863, EC 2.4.2.1). Catalysed by purine-nucleoside phosphorylase: punA (SDSE_1163); purine-nucleoside phosphorylase: deoD (SDSE_1162).
6) Hypoxanthine => Xanthine. Reaction R01768 or R01769. No gene is listed for this step.
7) Xanthine => Urate. Reaction R02103 or R02107. No gene is listed for this step.

[Reaction sequence 7 (genes listed for only part of it)]
1) GMP => Guanosine. GMP + H2O <=> Guanosine + Orthophosphate (R01227, EC 3.1.3.5). Catalysed by 5'-nucleotidase: SDSE_0865.
2) Guanosine <=> Guanine. Guanosine + Orthophosphate <=> Guanine + alpha-D-Ribose 1-phosphate (R02147, EC 2.4.2.1). Catalysed by purine-nucleoside phosphorylase: punA; purine-nucleoside phosphorylase: deoD.
3) Guanine => Xanthine. Reaction R01676. No gene is listed for this step.
4) Xanthine => Urate. Reaction R02103 or R02107. No gene is listed for this step.

[Further reactions]
  Adenine <=> AMP. AMP + Diphosphate <=> Adenine + 5-Phospho-alpha-D-ribose 1-diphosphate (R00190, EC 2.4.2.7). Catalysed by adenine phosphoribosyltransferase: apt (SDSE_1259).
  Hypoxanthine => IMP. IMP + Diphosphate <=> Hypoxanthine + 5-Phospho-alpha-D-ribose 1-diphosphate (R01132, EC 2.4.2.8). Catalysed by hypoxanthine phosphoribosyltransferase: hpt (SDSE_0014).
  GMP => IMP. IMP + Ammonia + NADP+ <=> GMP + NADPH + H+ (R01134, EC 1.7.1.7). Catalysed by GMP reductase: guaC (SDSE_0931).
  dGMP => Deoxyguanosine. dGMP + H2O <=> Deoxyguanosine + Orthophosphate (R01968, EC 3.1.3.5). Catalysed by 5'-nucleotidase: SDSE_0865.
  Deoxyguanosine <=> Guanine. Deoxyguanosine + Orthophosphate <=> Guanine + 2-Deoxy-D-ribose 1-phosphate (R01969, EC 2.4.2.1). Catalysed by purine-nucleoside phosphorylase: punA; purine-nucleoside phosphorylase: deoD.
  Guanine => GMP. GMP + Diphosphate <=> Guanine + 5-Phospho-alpha-D-ribose 1-diphosphate (R01229, EC 2.4.2.22, 2.4.2.8). Catalysed by hypoxanthine phosphoribosyltransferase: hpt; xanthine phosphoribosyltransferase: xpt (SDSE_0932).
  dGMP <=> dGDP. ATP + dGMP <=> ADP + dGDP (R02090, EC 2.7.4.8). Catalysed by guanylate kinase: gmk.
  Uracil => UMP. UMP + Diphosphate <=> Uracil + 5-Phospho-alpha-D-ribose 1-diphosphate (R00966, EC 2.4.2.9). Catalysed by uracil phosphoribosyltransferase: upp (SDSE_0457); pyrimidine operon attenuation protein / uracil phosphoribosyltransferase: pyrR (SDSE_0832).
  UMP => Uridine. UMP + H2O <=> Uridine + Orthophosphate (R00963, EC 3.1.3.5, 3.1.3.-). Catalysed by 5'-nucleotidase: SDSE_0865; pyrimidine 5'-nucleotidase: SDSE_1178.
  Uridine => UMP. ATP + Uridine <=> ADP + UMP (R00964, EC 2.7.1.48). Catalysed by uridine kinase: SDSE_1269, udk (SDSE_1459).
  Uridine => UMP. GTP + Uridine <=> GDP + UMP (R00968, EC 2.7.1.48). Catalysed by uridine kinase: SDSE_1269, udk.
  Uridine <=> Uracil. Uridine + Orthophosphate <=> Uracil + alpha-D-Ribose 1-phosphate (R01876, EC 2.4.2.2). Catalysed by pyrimidine-nucleoside phosphorylase: pdp (SDSE_1083).
  CMP => Cytidine. CMP + H2O <=> Cytidine + Orthophosphate (R00511, EC 3.1.3.5, 3.1.3.-). Catalysed by 5'-nucleotidase: SDSE_0865; pyrimidine 5'-nucleotidase: SDSE_1178.
  Cytidine => CMP. ATP + Cytidine <=> ADP + CMP (R00513, EC 2.7.1.48). Catalysed by uridine kinase: SDSE_1269, udk.
  CMP <=> CDP. ATP + CMP <=> ADP + CDP (R00512, EC 2.7.4.25). Catalysed by CMP/dCMP kinase: cmk (SDSE_0808).
  Cytidine => CMP. GTP + Cytidine <=> GDP + CMP (R00517, EC 2.7.1.48). Catalysed by uridine kinase: SDSE_1269, udk.
  Cytidine => Uridine. Cytidine + H2O <=> Uridine + Ammonia (R01878, EC 3.5.4.5). Catalysed by cytidine deaminase: cdd (SDSE_1081).
  Cytidine <=> Cytosine. Cytidine + Orthophosphate <=> Cytosine + alpha-D-Ribose 1-phosphate (R02296, EC 2.4.2.2). Catalysed by pyrimidine-nucleoside phosphorylase: pdp.
  dCMP => dUMP. dCMP + H2O <=> dUMP + Ammonia (R01663, EC 3.5.4.12). Catalysed by dCMP deaminase: SDSE_1958.
  dUMP => dUDP. ATP + dUMP <=> ADP + dUDP (R02098, EC 2.7.4.9). Catalysed by dTMP kinase: tmk.
  dUMP => Deoxyuridine. dUMP + H2O <=> Deoxyuridine + Orthophosphate (R02102, EC 3.1.3.5, 3.1.3.-). Catalysed by 5'-nucleotidase: SDSE_0865; pyrimidine 5'-nucleotidase: SDSE_1178.
  Deoxyuridine => dUMP. ATP + Deoxyuridine <=> ADP + dUMP (R02099, EC 2.7.1.21). Catalysed by thymidine kinase: tdk (SDSE_0936).
  dCMP => Deoxycytidine. dCMP + H2O <=> Deoxycytidine + Orthophosphate (R01664, EC 3.1.3.5, 3.1.3.-). Catalysed by 5'-nucleotidase: SDSE_0865; pyrimidine 5'-nucleotidase: SDSE_1178.
  dCMP <=> dCDP. ATP + dCMP <=> ADP + dCDP (R01665, EC 2.7.4.25). Catalysed by CMP/dCMP kinase: cmk.
  Deoxycytidine => Deoxyuridine. Deoxycytidine + H2O <=> Deoxyuridine + Ammonia (R02485, EC 3.5.4.5). Catalysed by cytidine deaminase: cdd.
  dTMP => Thymidine. dTMP + H2O <=> Thymidine + Orthophosphate (R01569, EC 3.1.3.5, 3.1.3.-). Catalysed by 5'-nucleotidase: SDSE_0865; pyrimidine 5'-nucleotidase: SDSE_1178.
  Thymidine => dTMP. ATP + Thymidine <=> ADP + dTMP (R01567, EC 2.7.1.21). Catalysed by thymidine kinase: tdk.
  Thymidine <=> Thymine. Thymidine + Orthophosphate <=> Thymine + 2-Deoxy-D-ribose 1-phosphate (R01570, EC 2.4.2.2). Catalysed by pyrimidine-nucleoside phosphorylase: pdp.
  dTTP => dTMP. dTTP + H2O <=> dTMP + Diphosphate (R11323, EC 3.6.1.-). Catalysed by nucleoside triphosphate pyrophosphatase: maf (SDSE_0193).
  Adenosine <=> Adenine. Adenosine + Orthophosphate <=> Adenine + alpha-D-Ribose 1-phosphate (R01561, EC 2.4.2.1). Catalysed by purine-nucleoside phosphorylase: punA; purine-nucleoside phosphorylase: deoD.
  Xanthine => Xanthosine 5'-phosphate. Xanthosine 5'-phosphate + Diphosphate <=> Xanthine + 5-Phospho-alpha-D-ribose 1-diphosphate (R02142, EC 2.4.2.22, 2.4.2.8). Catalysed by hypoxanthine phosphoribosyltransferase: hpt; xanthine phosphoribosyltransferase: xpt.
  Xanthosine 5'-phosphate => Xanthosine. Xanthosine 5'-phosphate + H2O <=> Xanthosine + Orthophosphate (R02719, EC 3.1.3.5). Catalysed by 5'-nucleotidase: SDSE_0865.
  Xanthosine <=> Xanthine. Xanthosine + Orthophosphate <=> Xanthine + alpha-D-Ribose 1-phosphate (R02297, EC 2.4.2.1). Catalysed by purine-nucleoside phosphorylase: punA; purine-nucleoside phosphorylase: deoD.
  ATP => dATP. ATP + Formate <=> dATP + CO2 + H2O (R11634, EC 1.1.98.6). Catalysed by ribonucleoside-triphosphate reductase (formate): nrdD (SDSE_2179).
  GTP => dGTP. GTP + Formate <=> dGTP + CO2 + H2O (R11633, EC 1.1.98.6). Catalysed by ribonucleoside-triphosphate reductase (formate): nrdD.
  UTP => UMP. UTP + H2O <=> UMP + Diphosphate (R00662, EC 3.6.1.-). Catalysed by nucleoside triphosphate pyrophosphatase: maf.
  UTP => dUTP. UTP + Formate <=> dUTP + CO2 + H2O (R11635, EC 1.1.98.6). Catalysed by ribonucleoside-triphosphate reductase (formate): nrdD.
  CTP => CMP. CTP + H2O <=> CMP + Diphosphate (R00515, EC 3.6.1.-). Catalysed by nucleoside triphosphate pyrophosphatase: maf.
  CTP => dCTP. CTP + Formate <=> dCTP + CO2 + H2O (R11636, EC 1.1.98.6). Catalysed by ribonucleoside-triphosphate reductase (formate): nrdD.
  XTP => Xanthosine 5'-phosphate. XTP + H2O <=> Xanthosine 5'-phosphate + Diphosphate (R02720, EC 3.6.1.66). Catalysed by XTP/dITP diphosphohydrolase: SDSE_0433.
  dIDP <=> dITP. ATP + dIDP <=> ADP + dITP (R03530, EC 2.7.4.6). Catalysed by nucleoside-diphosphate kinase: ndk.
  dITP => 2'-Deoxyinosine 5'-phosphate. dITP + H2O <=> 2'-Deoxyinosine 5'-phosphate + Diphosphate (R03531, EC 3.6.1.66). Catalysed by XTP/dITP diphosphohydrolase: SDSE_0433.
  2'-Deoxyinosine 5'-phosphate => Deoxyinosine. 2'-Deoxyinosine 5'-phosphate + H2O <=> Deoxyinosine + Orthophosphate (R12958, EC 3.1.3.5). Catalysed by 5'-nucleotidase: SDSE_0865.
  Deoxyinosine <=> Hypoxanthine. Deoxyinosine + Orthophosphate <=> Hypoxanthine + 2-Deoxy-D-ribose 1-phosphate (R02748, EC 2.4.2.1). Catalysed by purine-nucleoside phosphorylase: punA; purine-nucleoside phosphorylase: deoD.
  IDP <=> ITP. ATP + IDP <=> ADP + ITP (R00722, EC 2.7.4.6). Catalysed by nucleoside-diphosphate kinase: ndk.
  dAMP <=> dADP. ATP + dAMP <=> ADP + dADP (R01547, EC 2.7.4.3). Catalysed by adenylate kinase: adk.
  dAMP => Deoxyadenosine. dAMP + H2O <=> Deoxyadenosine + Orthophosphate (R02088, EC 3.1.3.5). Catalysed by 5'-nucleotidase: SDSE_0865.
  Deoxyadenosine => Deoxyinosine. Deoxyadenosine + H2O <=> Deoxyinosine + Ammonia (R02556, EC 3.5.4.4). Catalysed by adenosine deaminase: add.
  Deoxyadenosine <=> Adenine. Deoxyadenosine + Orthophosphate <=> Adenine + 2-Deoxy-D-ribose 1-phosphate (R02557, EC 2.4.2.1). Catalysed by purine-nucleoside phosphorylase: punA; purine-nucleoside phosphorylase: deoD.

Name of this pathway: Nucleotide metabolism - Streptococcus dysgalactiae subsp. equisimilis AC-2713
KEGG pathway sdc01232
Class: Pathway map

[Modules complete in this genome]
  Adenine ribonucleotide biosynthesis, IMP => ADP,ATP (M00049)
  Guanine ribonucleotide biosynthesis, IMP => GDP,GTP (M00050)
  Pyrimidine ribonucleotide biosynthesis, UMP => UDP/UTP,CDP/CTP (M00052)
  Deoxyribonucleotide biosynthesis, ADP/GDP/CDP/UDP => dATP/dGTP/dCTP/dUTP (M00053)
  Pyrimidine deoxyribonucleotide biosynthesis, UDP => dTTP (M00938)
